Reactions with no subsystem in Campylobacter concisus 13826
Subsystem of AGORA 1.03 Campylobacter concisus 13826, a genome-scale metabolic model of Campylobacter concisus 13826. It holds 8 reactions and 36 genes.

reaction | equation | compartment | EC | gene rule | PMID
ATP synthase (four protons for one ATP) | ADP [cytosol] + 4 H+ [extracellular space] + phosphate [cytosol] => ATP [cytosol] + H2O [cytosol] + 3 H+ [cytosol] | several | - | 6666666.58931.peg.529 and 6666666.58931.peg.489 and 6666666.58931.peg.488 and 6666666.58931.peg.492 and 6666666.58931.peg.491 and 6666666.58931.peg.490 and 6666666.58931.peg.908 and 6666666.58931.peg.493 | -
cytochrome oxidase bd (ubiquinol-8: 2 protons) | 2 H+ [cytosol] + 0.5 O2 [cytosol] + Ubiquinol-8 [cytosol] => H2O [cytosol] + 2 H+ [extracellular space] + Ubiquinone-8 [cytosol] | several | - | (6666666.58931.peg.288 and 6666666.58931.peg.289) or (6666666.58931.peg.2039 and 6666666.58931.peg.2040) or (6666666.58931.peg.1068) | -
cytochrome oxidase bd (menaquinol-8: 2 protons) | 2 H+ [cytosol] + Menaquinol 8 [cytosol] + 0.5 O2 [cytosol] => H2O [cytosol] + 2 H+ [extracellular space] + Menaquinone 8 [cytosol] | several | - | 6666666.58931.peg.2039 or 6666666.58931.peg.2040 or 6666666.58931.peg.289 or 6666666.58931.peg.288 or 6666666.58931.peg.1068 | -
Trimethylamine N-oxide reductase menaquinol 8 (extracellular) | H+ [extracellular space] + Menaquinol 8 [cytosol] + Trimethylamine N-oxide [extracellular space] <=> H2O [extracellular space] + Menaquinone 8 [cytosol] + trimethylamine [extracellular space] | several | - | (6666666.58931.peg.1161 or 6666666.58931.peg.1476 or 6666666.58931.peg.1160 or 6666666.58931.peg.132) or (6666666.58931.peg.579 or 6666666.58931.peg.64) | -
biomass345 | 0.0030965 10-Formyltetrahydrofolate + 0.0030965 2-Demethylmenaquinone 8 + 0.0030965 5-Methyltetrahydrofolate + 0.0030965 acyl carrier protein + 0.025011 Peptidoglycan polymer (n subunits) + 0.0030965 Adenosylcobalamin + 0.42793 L-alanine + 0.0030965 S-Adenosyl-L-methionine + 0.2467 L-argininium(1+) + 0.20083 L-asparagine + 0.20083 L-aspartate(1-) + 40.1102 ATP + 0.0030965 calcium(2+) + 0.0030965 Chloride + 0.010648 cardiolipin (tetraoctadecanoyl, n-C18:0) + 0.010648 cardiolipin (14-methyl-hexadecanoyl, anteiso-C17) + 0.010648 cardiolipin (15-methyl-hexadecanoyl, iso-C17) + 0.0030965 CoA + 0.0030965 Co2+ + 0.025011 core oligosaccharide lipid A + 0.084104 CTP + 0.0030965 Cu2+ + 0.076146 L-cysteine + 0.016021 dATP + 0.016021 dCTP + 0.016021 dGTP + DNA replication + 0.016021 dTTP + 0.0030965 FAD + 0.0030965 Fe2+ + 0.0030965 Fe3+ + 0.21909 L-glutamine + 0.21909 L-glutamate(1-) + 0.50987 Glycine + 0.0030965 Reduced glutathione + 0.13541 GTP + 35.5403 H2O + 0.079264 L-histidine + 0.2418 L-isoleucine + 0.0030965 potassium + 0.37539 L-leucine + 0.28544 L-lysinium(1+) + 0.1278 L-methionine + 0.0030965 magnesium + 0.0030965 Mn2+ + 0.0030965 Menaquinone 8 + 0.0030965 NAD+ + 0.0030965 NADP+ + 0.010648 phosphatidylethanolamine (dioctadecanoyl, n-C18:0) + 0.010648 Phosphatidylethanolamine (14-methyl-hexadecanoyl, anteiso-C17) + 0.010648 Phosphatidylethanolamine (15-methyl-hexadecanoyl, iso-C17) + 0.010648 Phosphatidylglycerol (dioctadecanoyl, n-C18:0) + 0.010648 Phosphatidylglycerol (14-methyl-hexadecanoyl, anteiso-C17) + 0.010648 Phosphatidylglycerol (15-methyl-hexadecanoyl, iso-C17) + 0.15452 L-phenylalanine + 0.0030965 Protoheme + 0.18435 L-proline + Protein biosynthesis + 0.0030965 Putrescine + 0.0030965 Pyridoxal 5-phosphate + 0.0030965 Ubiquinone-8 + 0.0030965 Riboflavin + RNA transcription + 0.17946 L-serine + 0.0030965 Siroheme + 0.0030965 sulfate + 0.0030965 Spermidine + 0.0030965 5,6,7,8-Tetrahydrofolate + 0.0030965 Thiamine diphosphate + 0.21107 L-threonine + 0.047202 L-tryptophan + 0.12068 L-tyrosine + 0.025011 Undecaprenyl diphosphate + 0.090832 UTP + 0.35223 L-valine + 0.0030965 Zinc => 0.025011 Peptidoglycan polymer (n-1 subunits) + 40 ADP + 0.0030965 apoprotein + Produced biomass + 0.0030965 Cobinamide + 0.0030965 5,6-Dimethylbenzimidazole + 40 H+ + 39.9969 phosphate + 0.4846 Diphosphate | cytosol | - | - | -
Trimethylamine N-oxide reductase demethylmenaquinol 8 (extracellular) | 2-Demethylmenaquinol 8 [cytosol] + H+ [extracellular space] + Trimethylamine N-oxide [extracellular space] <=> 2-Demethylmenaquinone 8 [cytosol] + H2O [extracellular space] + trimethylamine [extracellular space] | several | - | (6666666.58931.peg.1161 or 6666666.58931.peg.1476 or 6666666.58931.peg.1160 or 6666666.58931.peg.132) or (6666666.58931.peg.579 or 6666666.58931.peg.64) | -
hydrogenase (ubiquinone-8: 2 protons) | Hydrogen [cytosol] + 2 H+ [cytosol] + Ubiquinone-8 [cytosol] => 2 H+ [extracellular space] + Ubiquinol-8 [cytosol] | several | - | 6666666.58931.peg.2039 and 6666666.58931.peg.300 and 6666666.58931.peg.300 and 6666666.58931.peg.296 and 6666666.58931.peg.301 and 6666666.58931.peg.300 and 6666666.58931.peg.295 | -
NADH dehydrogenase (ubiquinone-8 & 3.5 protons) | 4.5 H+ [cytosol] + NADH [cytosol] + Ubiquinone-8 [cytosol] => 3.5 H+ [extracellular space] + NAD+ [cytosol] + Ubiquinol-8 [cytosol] | several | 1.6.5.3 | 6666666.58931.peg.240 and 6666666.58931.peg.241 and 6666666.58931.peg.239 and 6666666.58931.peg.243 and 6666666.58931.peg.234 and 6666666.58931.peg.237 and 6666666.58931.peg.231 and 6666666.58931.peg.238 and 6666666.58931.peg.242 and 6666666.58931.peg.236 and 6666666.58931.peg.232 and 6666666.58931.peg.230 and 6666666.58931.peg.233 | -

Genes: 6666666.58931.peg.529, 6666666.58931.peg.489, 6666666.58931.peg.488, 6666666.58931.peg.492, 6666666.58931.peg.491, 6666666.58931.peg.490, 6666666.58931.peg.908, 6666666.58931.peg.493, 6666666.58931.peg.288, 6666666.58931.peg.289, 6666666.58931.peg.2039, 6666666.58931.peg.2040, 6666666.58931.peg.1068, 6666666.58931.peg.300, 6666666.58931.peg.296, 6666666.58931.peg.301, 6666666.58931.peg.295, 6666666.58931.peg.240, 6666666.58931.peg.241, 6666666.58931.peg.239, 6666666.58931.peg.243, 6666666.58931.peg.234, 6666666.58931.peg.237, 6666666.58931.peg.231, 6666666.58931.peg.238, 6666666.58931.peg.242, 6666666.58931.peg.236, 6666666.58931.peg.232, 6666666.58931.peg.230, 6666666.58931.peg.233, 6666666.58931.peg.1161, 6666666.58931.peg.1476, 6666666.58931.peg.1160, 6666666.58931.peg.132, 6666666.58931.peg.579, 6666666.58931.peg.64